1262991.0 (lanl/friendlyNets): Vitamin B6 metabolism
Organism: Firmicutes bacterium CAG:882
5 reactions and 3 genes.
The model file names no subsystems; reactions are grouped by the subsystem or pathway that their identifiers have in BiGG, VMH, KEGG or MetaCyc, so a group may be only a fragment of its pathway.

- Pyridoxal + ATP => Pyridoxal phosphate + ADP + H+ in the cytosol. ATP:pyridoxal 5'-phosphotransferase (EC 2.7.1.35), encoded by CDD64137.1.
- 4-(Phosphonooxy)-threonine + H2O => 4-Hydroxy-L-threonine + Phosphate in the cytosol. O-Phospho-4-hydroxy-L-threonine phospho-lyase (adding water) (EC 4.2.3.1), encoded by CDD63724.1.
- Pyridoxol + ATP => Pyridoxine phosphate + ADP + H+ in the cytosol. ATP:pyridoxine 5'-phosphotransferase (EC 2.7.1.-, 2.7.1.35), encoded by CDD64137.1.
- PM + ATP => Pyridoxamine phosphate + ADP + H+ in the cytosol. ATP:pyridoxal 5'-phosphotransferase (EC 2.7.1.35), encoded by CDD64137.1.
- 2-Oxoglutarate + 4-(Phosphonooxy)-threonine <=> 2-Oxo-3-hydroxy-4-phosphobutanoate + L-Glutamate in the cytosol. O-Phospho-4-hydroxy-L-threonine:2-oxoglutarate aminotransferase (EC 2.6.1.52), encoded by CDD64141.1.

Genes: CDD64137.1, CDD63724.1, CDD64141.1